Porphyrin and chlorophyll metabolism in an organism or community that the file does not name
Subsystem of marinum_protein (tomstoten/bionetwork_project), a genome-scale metabolic model of an organism or community that the file does not name. It holds 11 reactions and 10 genes.
The model file names no subsystems; reactions are grouped by the subsystem or pathway that their identifiers have in BiGG, VMH, KEGG or MetaCyc, so a group may be only a fragment of its pathway.
Gene identifiers with a prefix, such as kal:KALB_1452, appear to be sequence matches in KEGG and can belong to other species.

1. Anaerobic Cobalt Chelatase (rxn37661_c), EC 4.99.1.3
   Co2+ + Sirohydrochlorin ⇌ Cobalt-precorrin 2 + 2 H+  (cytosol)
   Genes: kal:KALB_1452

2. Glutamate--Trna Ligase (rxn32256_c), EC 6.1.1.17, 6.1.1.24
   tRNA-Glu + ATP + L-Glutamate ⇌ L-Glutamyl-tRNA-Glu + PPi + AMP + H+  (cytosol)
   Genes: mclo:DK849_00105 or mpu:MYPU_6810

3. S-Adenosyl-L-methionine:precorrin-3B C17-methyltransferase (rxn03513_c), EC 2.1.1.131
   Precorrin 3B + S-Adenosyl-L-methionine ⇌ Precorrin 4 + S-Adenosyl-homocysteine + 2 H+  (cytosol)
   Genes: fgo:C4N16_00305

4. precorrin-3B C17-methyltransferase (rxn04047_c), EC 2.1.1.131
   Cobalt-precorrin 3 + S-Adenosyl-L-methionine ⇌ Cobalt-precorrin 4 + S-Adenosyl-homocysteine + H+  (cytosol)
   Genes: fgo:C4N16_00305

5. S-Adenosyl-L-Methionine:Cobalt-Precorrin-5B (C1)-Methyltransferase (rxn07587_c), EC 2.1.1.195
   Cobalt-precorrin 5B + S-Adenosyl-L-methionine ⇌ Cobalt-precorrin 6 + S-Adenosyl-homocysteine + H+  (cytosol)
   Genes: fpa:FPR_29210 or fpra:CG447_11805 or pth:PTH_0951

6. CobT (rxn38087_c), EC 2.4.2.21
   Dimethylbenzimidazole + Nicotinate ribonucleotide ⇌ H+ + Niacin + alpha-Ribazole 5'-phosphate  (cytosol)
   Genes: bpsa:BBU_1201

7. alpha-ribazole 5-phosphate phosphatase (rxn03150_c), EC 3.1.3.73
   alpha-Ribazole 5'-phosphate + H2O → alpha-Ribazole + Phosphate  (cytosol)
   Genes: lot:AXF11_05670

8. ATP:cobinamide Cobeta-adenosyltransferase (rxn05029_c), EC 2.5.1.17
   Cobinamide + ATP ⇌ Triphosphate + Adenosyl cobinamide  (cytosol)
   Genes: mmo:MMOB0170

9. ATP:cob(I)yrinic acid-a,c-diamide Cobeta-adenosyltransferase (rxn03535_c), EC 2.5.1.17
   Cob(I)yrinate diamide + ATP ⇌ Adenosyl cobyrinate diamide + Triphosphate  (cytosol)
   Genes: mmo:MMOB0170

10. Atp:Cob(I)Alamin Co-Beta-Adenosyltransferase (rxn08194_c), EC 2.5.1.17
   Cbl + ATP ⇌ Calomide + Triphosphate  (cytosol)
   Genes: mmo:MMOB0170

11. Protoporphyrinogen-IX:oxygen oxidoreductase (rxn02304_c), EC 1.3.3.4
   2 ProtoporphyrinogenIX + 3 O2 ⇌ 2 Protoporphyrin + 6 H2O  (cytosol)

Genes: kal:KALB_1452, lot:AXF11_05670, mclo:DK849_00105, mpu:MYPU_6810, fgo:C4N16_00305, fpa:FPR_29210, fpra:CG447_11805, pth:PTH_0951, bpsa:BBU_1201, mmo:MMOB0170